# Valine, leucine and isoleucine biosynthesis - Corynebacterium pseudotuberculosis 267
KEGG pathway cor00290
Organism: Corynebacterium pseudotuberculosis 267 (Prokaryotes > Bacteria > Actinomycetota > Corynebacterium)
The steps and any description are KEGG's general ones. This genome's genes are matched to them by orthology.
Class: Metabolism > Amino acid metabolism

Leucine biosynthesis, 2-oxoisovalerate => 2-oxoisocaproate (module M00432, complete in this genome)
1) 3-Methyl-2-oxobutanoic acid + Acetyl-CoA => alpha-Isopropylmalate. alpha-Isopropylmalate + CoA <=> Acetyl-CoA + 3-Methyl-2-oxobutanoic acid + H2O (R01213, EC 2.3.3.13). Catalysed by 2-isopropylmalate synthase: leuA (Cp267_0167).
2) alpha-Isopropylmalate <=> (2R,3S)-3-Isopropylmalate. alpha-Isopropylmalate <=> 2-Isopropylmaleate + H2O (R03968, EC 4.2.1.33). Catalysed by 3-isopropylmalate/(R)-2-methylmalate dehydratase large subunit: leuC (Cp267_0948); 3-isopropylmalate/(R)-2-methylmalate dehydratase small subunit: leuD (Cp267_0949). Then: (2R,3S)-3-Isopropylmalate <=> 2-Isopropylmaleate + H2O (R04001, EC 4.2.1.33). Catalysed by 3-isopropylmalate/(R)-2-methylmalate dehydratase large subunit: leuC; 3-isopropylmalate/(R)-2-methylmalate dehydratase small subunit: leuD.
3) (2R,3S)-3-Isopropylmalate => 4-Methyl-2-oxopentanoate. (2R,3S)-3-Isopropylmalate + NAD+ <=> (2S)-2-Isopropyl-3-oxosuccinate + NADH + H+ (R04426, EC 1.1.1.85). Catalysed by 3-isopropylmalate dehydrogenase: leuB (Cp267_0933). Then: 4-Methyl-2-oxopentanoate + CO2 <=> (2S)-2-Isopropyl-3-oxosuccinate (R01652). Non-enzymatic.

Valine/isoleucine biosynthesis, pyruvate => valine / 2-oxobutanoate => isoleucine (module M00019, partly present)
1) Pyruvate => (S)-2-Acetolactate. (S)-2-Acetolactate + CO2 <=> 2 Pyruvate (R00226, EC 2.2.1.6). Catalysed by acetolactate synthase I/III small subunit: ilvH (Cp267_0927).
2) (S)-2-Acetolactate <=> 3-Hydroxy-3-methyl-2-oxobutanoic acid (R05071, EC 1.1.1.86). Catalysed by ketol-acid reductoisomerase: ilvC (Cp267_0928).
3) 3-Hydroxy-3-methyl-2-oxobutanoic acid <=> (R)-2,3-Dihydroxy-3-methylbutanoate. (R)-2,3-Dihydroxy-3-methylbutanoate + NADP+ <=> 3-Hydroxy-3-methyl-2-oxobutanoic acid + NADPH + H+ (R04440, EC 1.1.1.86). Catalysed by ketol-acid reductoisomerase: ilvC.
- Alternative to steps 2-3: (S)-2-Acetolactate => (R)-2,3-Dihydroxy-3-methylbutanoate. (R)-2,3-Dihydroxy-3-methylbutanoate + NADP+ <=> (S)-2-Acetolactate + NADPH + H+ (R04439, EC 1.1.1.86). Catalysed by ketol-acid reductoisomerase: ilvC.
4) (R)-2,3-Dihydroxy-3-methylbutanoate => 3-Methyl-2-oxobutanoic acid. (R)-2,3-Dihydroxy-3-methylbutanoate <=> 3-Methyl-2-oxobutanoic acid + H2O (R04441, EC 4.2.1.9). Catalysed by dihydroxy-acid dehydratase: ilvD (Cp267_0922).
5) 3-Methyl-2-oxobutanoic acid => L-Valine. L-Valine + 2-Oxoglutarate <=> 3-Methyl-2-oxobutanoic acid + L-Glutamate (R01214, EC 2.6.1.42). Catalysed by branched-chain amino acid aminotransferase: ilvE (Cp267_1492).
6) New starting compound: 2-Oxobutanoate => (S)-2-Aceto-2-hydroxybutanoate. Pyruvate + 2-Oxobutanoate <=> (S)-2-Aceto-2-hydroxybutanoate + CO2 (R08648, EC 2.2.1.6). Catalysed by acetolactate synthase I/III small subunit: ilvH.
7) (S)-2-Aceto-2-hydroxybutanoate <=> (R)-3-Hydroxy-3-methyl-2-oxopentanoate (R05069, EC 1.1.1.86). Catalysed by ketol-acid reductoisomerase: ilvC.
8) (R)-3-Hydroxy-3-methyl-2-oxopentanoate <=> (R)-2,3-Dihydroxy-3-methylpentanoate. (R)-2,3-Dihydroxy-3-methylpentanoate + NADP+ <=> (R)-3-Hydroxy-3-methyl-2-oxopentanoate + NADPH + H+ (R05068, EC 1.1.1.86). Catalysed by ketol-acid reductoisomerase: ilvC.
9) (R)-2,3-Dihydroxy-3-methylpentanoate => (S)-3-Methyl-2-oxopentanoic acid. (R)-2,3-Dihydroxy-3-methylpentanoate <=> (S)-3-Methyl-2-oxopentanoic acid + H2O (R05070, EC 4.2.1.9). Catalysed by dihydroxy-acid dehydratase: ilvD.
10) (S)-3-Methyl-2-oxopentanoic acid => L-Isoleucine. L-Isoleucine + 2-Oxoglutarate <=> (S)-3-Methyl-2-oxopentanoic acid + L-Glutamate (R02199, EC 2.6.1.42). Catalysed by branched-chain amino acid aminotransferase: ilvE.

Isoleucine biosynthesis, pyruvate => 2-oxobutanoate (module M00535, partly present)
1) Pyruvate => (R)-2-Methylmalate. Reaction R07399. No gene is listed for this step.
2) (R)-2-Methylmalate => 2-Methylmaleate. (R)-2-Methylmalate <=> 2-Methylmaleate + H2O (R03896, EC 4.2.1.35). Catalysed by 3-isopropylmalate/(R)-2-methylmalate dehydratase large subunit: leuC; 3-isopropylmalate/(R)-2-methylmalate dehydratase small subunit: leuD.
3) 2-Methylmaleate => D-erythro-3-Methylmalate. 2-Methylmaleate + H2O <=> D-erythro-3-Methylmalate (R03898, EC 4.2.1.35). Catalysed by 3-isopropylmalate/(R)-2-methylmalate dehydratase large subunit: leuC; 3-isopropylmalate/(R)-2-methylmalate dehydratase small subunit: leuD.
4) D-erythro-3-Methylmalate => 2-Oxobutanoate. 2-Oxobutanoate + CO2 + NADH + H+ <=> D-erythro-3-Methylmalate + NAD+ (R00994, EC 1.1.1.85). Catalysed by 3-isopropylmalate dehydrogenase: leuB.

Further reactions
- L-Threonine => 2-Oxobutanoate. L-Threonine <=> 2-Oxobutanoate + Ammonia (R00996, EC 4.3.1.19). Catalysed by threonine dehydratase: ilvA (Cp267_1430).
- 3-Methyl-2-oxobutanoic acid <=> L-Valine. L-Valine + Pyruvate <=> 3-Methyl-2-oxobutanoic acid + L-Alanine (R01215, EC 2.6.1.66). Catalysed by alanine-synthesizing transaminase: aspC (Cp267_1998).
- L-Leucine <=> 4-Methyl-2-oxopentanoate. L-Leucine + 2-Oxoglutarate <=> 4-Methyl-2-oxopentanoate + L-Glutamate (R01090, EC 2.6.1.42). Catalysed by branched-chain amino acid aminotransferase: ilvE.

Modules complete in this genome
- Leucine biosynthesis, 2-oxoisovalerate => 2-oxoisocaproate (M00432)
